# Metabolic pathways - Shewanella putrefaciens 200 (part 1 of 8)
KEGG pathway shp01100
Organism: Shewanella putrefaciens 200 (Prokaryotes > Bacteria > other Gammaproteobacteria > Shewanella)
Genes are placed on KEGG's reference pathway by orthology. The organism may not use every step.
Class: Pathway map

[Fatty acid biosynthesis, elongation (module M00083, complete in this genome)]
Step 1: Acetyl-[acyl-carrier protein] + Malonyl-[acyl-carrier protein] <=> Acetoacetyl-[acp]. Acetyl-[acyl-carrier protein] + Malonyl-[acyl-carrier protein] <=> Acetoacetyl-[acp] + CO2 + Acyl-carrier protein (R04355, EC 2.3.1.179, 2.3.1.41). Catalysed by 3-oxoacyl-[acyl-carrier-protein] synthase I: Sput200_0299, Sput200_2468; 3-oxoacyl-[acyl-carrier-protein] synthase II: Sput200_0296, Sput200_1601.
Step 2: Acetoacetyl-[acp] <=> (3R)-3-Hydroxybutanoyl-[acyl-carrier protein]. (3R)-3-Hydroxybutanoyl-[acyl-carrier protein] + NADP+ <=> Acetoacetyl-[acp] + NADPH + H+ (R04533, EC 1.1.1.100). Catalysed by 3-oxoacyl-[acyl-carrier protein] reductase: Sput200_0297, Sput200_1418, Sput200_1599.
Step 3: (3R)-3-Hydroxybutanoyl-[acyl-carrier protein] <=> But-2-enoyl-[acyl-carrier protein]. (3R)-3-Hydroxybutanoyl-[acyl-carrier protein] <=> But-2-enoyl-[acyl-carrier protein] + H2O (R04428, EC 4.2.1.59). Catalysed by 3-hydroxyacyl-[acyl-carrier protein] dehydratase / trans-2-decenoyl-[acyl-carrier protein] isomerase: Sput200_1656; 3-hydroxyacyl-[acyl-carrier-protein] dehydratase: Sput200_1369.
Step 4: But-2-enoyl-[acyl-carrier protein] <=> Butyryl-[acp]. Butyryl-[acp] + NAD+ <=> But-2-enoyl-[acyl-carrier protein] + NADH + H+ (R04429, EC 1.3.1.9). Catalysed by enoyl-[acyl-carrier protein] reductase / trans-2-enoyl-CoA reductase (NAD+): Sput200_1507.
Step 5: Butyryl-[acp] + Malonyl-[acyl-carrier protein] <=> 3-Oxohexanoyl-[acp]. Butyryl-[acp] + Malonyl-[acyl-carrier protein] <=> 3-Oxohexanoyl-[acp] + CO2 + Acyl-carrier protein (R04952, EC 2.3.1.179, 2.3.1.41). Catalysed by 3-oxoacyl-[acyl-carrier-protein] synthase I: Sput200_0299, Sput200_2468; 3-oxoacyl-[acyl-carrier-protein] synthase II: Sput200_0296, Sput200_1601.
Step 6: 3-Oxohexanoyl-[acp] <=> (3R)-3-Hydroxyhexanoyl-[acyl-carrier protein]. (3R)-3-Hydroxyhexanoyl-[acyl-carrier protein] + NADP+ <=> 3-Oxohexanoyl-[acp] + NADPH + H+ (R04953, EC 1.1.1.100). Catalysed by 3-oxoacyl-[acyl-carrier protein] reductase: Sput200_0297, Sput200_1418, Sput200_1599.
Step 7: (3R)-3-Hydroxyhexanoyl-[acyl-carrier protein] <=> trans-Hex-2-enoyl-[acp]. (3R)-3-Hydroxyhexanoyl-[acyl-carrier protein] <=> trans-Hex-2-enoyl-[acp] + H2O (R04954, EC 4.2.1.59). Catalysed by 3-hydroxyacyl-[acyl-carrier protein] dehydratase / trans-2-decenoyl-[acyl-carrier protein] isomerase: Sput200_1656; 3-hydroxyacyl-[acyl-carrier-protein] dehydratase: Sput200_1369.
Step 8: trans-Hex-2-enoyl-[acp] <=> Hexanoyl-[acp]. Hexanoyl-[acp] + NAD+ <=> trans-Hex-2-enoyl-[acp] + NADH + H+ (R04955, EC 1.3.1.9). Catalysed by enoyl-[acyl-carrier protein] reductase / trans-2-enoyl-CoA reductase (NAD+): Sput200_1507.
Step 9: Hexanoyl-[acp] + Malonyl-[acyl-carrier protein] <=> 3-Oxooctanoyl-[acp]. Hexanoyl-[acp] + Malonyl-[acyl-carrier protein] <=> 3-Oxooctanoyl-[acp] + CO2 + Acyl-carrier protein (R04957, EC 2.3.1.179, 2.3.1.41). Catalysed by 3-oxoacyl-[acyl-carrier-protein] synthase I: Sput200_0299, Sput200_2468; 3-oxoacyl-[acyl-carrier-protein] synthase II: Sput200_0296, Sput200_1601.
Step 10: 3-Oxooctanoyl-[acp] <=> (3R)-3-Hydroxyoctanoyl-[acyl-carrier protein]. (3R)-3-Hydroxyoctanoyl-[acyl-carrier protein] + NADP+ <=> 3-Oxooctanoyl-[acp] + NADPH + H+ (R04536, EC 1.1.1.100). Catalysed by 3-oxoacyl-[acyl-carrier protein] reductase: Sput200_0297, Sput200_1418, Sput200_1599.
Step 11: (3R)-3-Hydroxyoctanoyl-[acyl-carrier protein] <=> trans-Oct-2-enoyl-[acp]. (3R)-3-Hydroxyoctanoyl-[acyl-carrier protein] <=> trans-Oct-2-enoyl-[acp] + H2O (R04537, EC 4.2.1.59). Catalysed by 3-hydroxyacyl-[acyl-carrier protein] dehydratase / trans-2-decenoyl-[acyl-carrier protein] isomerase: Sput200_1656; 3-hydroxyacyl-[acyl-carrier-protein] dehydratase: Sput200_1369.
Step 12: trans-Oct-2-enoyl-[acp] <=> Octanoyl-[acp]. Octanoyl-[acp] + NAD+ <=> trans-Oct-2-enoyl-[acp] + NADH + H+ (R04958, EC 1.3.1.9). Catalysed by enoyl-[acyl-carrier protein] reductase / trans-2-enoyl-CoA reductase (NAD+): Sput200_1507.
Step 13: Octanoyl-[acp] + Malonyl-[acyl-carrier protein] <=> 3-Oxodecanoyl-[acp]. Octanoyl-[acp] + Malonyl-[acyl-carrier protein] <=> 3-Oxodecanoyl-[acp] + CO2 + Acyl-carrier protein (R04960, EC 2.3.1.179, 2.3.1.41). Catalysed by 3-oxoacyl-[acyl-carrier-protein] synthase I: Sput200_0299, Sput200_2468; 3-oxoacyl-[acyl-carrier-protein] synthase II: Sput200_0296, Sput200_1601.
Step 14: 3-Oxodecanoyl-[acp] <=> (3R)-3-Hydroxydecanoyl-[acyl-carrier protein]. (3R)-3-Hydroxydecanoyl-[acyl-carrier protein] + NADP+ <=> 3-Oxodecanoyl-[acp] + NADPH (R04534, EC 1.1.1.100). Catalysed by 3-oxoacyl-[acyl-carrier protein] reductase: Sput200_0297, Sput200_1418, Sput200_1599.
Step 15: (3R)-3-Hydroxydecanoyl-[acyl-carrier protein] <=> trans-Dec-2-enoyl-[acp]. (3R)-3-Hydroxydecanoyl-[acyl-carrier protein] <=> trans-Dec-2-enoyl-[acp] + H2O (R04535, EC 4.2.1.59). Catalysed by 3-hydroxyacyl-[acyl-carrier protein] dehydratase / trans-2-decenoyl-[acyl-carrier protein] isomerase: Sput200_1656; 3-hydroxyacyl-[acyl-carrier-protein] dehydratase: Sput200_1369.
Step 16: trans-Dec-2-enoyl-[acp] <=> Decanoyl-[acp]. Decanoyl-[acp] + NAD+ <=> trans-Dec-2-enoyl-[acp] + NADH + H+ (R04961, EC 1.3.1.9). Catalysed by enoyl-[acyl-carrier protein] reductase / trans-2-enoyl-CoA reductase (NAD+): Sput200_1507.
Step 17: Decanoyl-[acp] + Malonyl-[acyl-carrier protein] <=> 3-Oxododecanoyl-[acp]. Decanoyl-[acp] + Malonyl-[acyl-carrier protein] <=> 3-Oxododecanoyl-[acp] + CO2 + Acyl-carrier protein (R04963, EC 2.3.1.179, 2.3.1.41). Catalysed by 3-oxoacyl-[acyl-carrier-protein] synthase I: Sput200_0299, Sput200_2468; 3-oxoacyl-[acyl-carrier-protein] synthase II: Sput200_0296, Sput200_1601.
Step 18: 3-Oxododecanoyl-[acp] <=> (3R)-3-Hydroxydodecanoyl-[acyl-carrier protein]. (3R)-3-Hydroxydodecanoyl-[acyl-carrier protein] + NADP+ <=> 3-Oxododecanoyl-[acp] + NADPH + H+ (R04964, EC 1.1.1.100). Catalysed by 3-oxoacyl-[acyl-carrier protein] reductase: Sput200_0297, Sput200_1418, Sput200_1599.
Step 19: (3R)-3-Hydroxydodecanoyl-[acyl-carrier protein] <=> trans-Dodec-2-enoyl-[acp]. (3R)-3-Hydroxydodecanoyl-[acyl-carrier protein] <=> trans-Dodec-2-enoyl-[acp] + H2O (R04965, EC 4.2.1.59). Catalysed by 3-hydroxyacyl-[acyl-carrier protein] dehydratase / trans-2-decenoyl-[acyl-carrier protein] isomerase: Sput200_1656; 3-hydroxyacyl-[acyl-carrier-protein] dehydratase: Sput200_1369.
Step 20: trans-Dodec-2-enoyl-[acp] <=> Dodecanoyl-[acyl-carrier protein]. Dodecanoyl-[acyl-carrier protein] + NAD+ <=> trans-Dodec-2-enoyl-[acp] + NADH + H+ (R04724, EC 1.3.1.9). Catalysed by enoyl-[acyl-carrier protein] reductase / trans-2-enoyl-CoA reductase (NAD+): Sput200_1507.
Step 21: Dodecanoyl-[acyl-carrier protein] + Malonyl-[acyl-carrier protein] <=> 3-Oxotetradecanoyl-[acp]. Dodecanoyl-[acyl-carrier protein] + Malonyl-[acyl-carrier protein] <=> 3-Oxotetradecanoyl-[acp] + CO2 + Acyl-carrier protein (R04726, EC 2.3.1.179, 2.3.1.41). Catalysed by 3-oxoacyl-[acyl-carrier-protein] synthase I: Sput200_0299, Sput200_2468; 3-oxoacyl-[acyl-carrier-protein] synthase II: Sput200_0296, Sput200_1601.
Step 22: 3-Oxotetradecanoyl-[acp] <=> (3R)-3-Hydroxytetradecanoyl-[acyl-carrier protein]. (3R)-3-Hydroxytetradecanoyl-[acyl-carrier protein] + NADP+ <=> 3-Oxotetradecanoyl-[acp] + NADPH + H+ (R04566, EC 1.1.1.100). Catalysed by 3-oxoacyl-[acyl-carrier protein] reductase: Sput200_0297, Sput200_1418, Sput200_1599.
Step 23: (3R)-3-Hydroxytetradecanoyl-[acyl-carrier protein] <=> trans-Tetradec-2-enoyl-[acp]. (3R)-3-Hydroxytetradecanoyl-[acyl-carrier protein] <=> trans-Tetradec-2-enoyl-[acp] + H2O (R04568, EC 4.2.1.59). Catalysed by 3-hydroxyacyl-[acyl-carrier protein] dehydratase / trans-2-decenoyl-[acyl-carrier protein] isomerase: Sput200_1656; 3-hydroxyacyl-[acyl-carrier-protein] dehydratase: Sput200_1369.
Step 24: trans-Tetradec-2-enoyl-[acp] <=> Tetradecanoyl-[acp]. Tetradecanoyl-[acp] + NAD+ <=> trans-Tetradec-2-enoyl-[acp] + NADH + H+ (R04966, EC 1.3.1.9). Catalysed by enoyl-[acyl-carrier protein] reductase / trans-2-enoyl-CoA reductase (NAD+): Sput200_1507.
Step 25: Tetradecanoyl-[acp] + Malonyl-[acyl-carrier protein] <=> 3-Oxohexadecanoyl-[acp]. Tetradecanoyl-[acp] + Malonyl-[acyl-carrier protein] <=> 3-Oxohexadecanoyl-[acp] + CO2 + Acyl-carrier protein (R04968, EC 2.3.1.179, 2.3.1.41). Catalysed by 3-oxoacyl-[acyl-carrier-protein] synthase I: Sput200_0299, Sput200_2468; 3-oxoacyl-[acyl-carrier-protein] synthase II: Sput200_0296, Sput200_1601.
Step 26: 3-Oxohexadecanoyl-[acp] <=> (3R)-3-Hydroxypalmitoyl-[acyl-carrier protein]. (3R)-3-Hydroxypalmitoyl-[acyl-carrier protein] + NADP+ <=> 3-Oxohexadecanoyl-[acp] + NADPH + H+ (R04543, EC 1.1.1.100). Catalysed by 3-oxoacyl-[acyl-carrier protein] reductase: Sput200_0297, Sput200_1418, Sput200_1599.
Step 27: (3R)-3-Hydroxypalmitoyl-[acyl-carrier protein] <=> trans-Hexadec-2-enoyl-[acp]. (3R)-3-Hydroxypalmitoyl-[acyl-carrier protein] <=> trans-Hexadec-2-enoyl-[acp] + H2O (R04544, EC 4.2.1.59). Catalysed by 3-hydroxyacyl-[acyl-carrier protein] dehydratase / trans-2-decenoyl-[acyl-carrier protein] isomerase: Sput200_1656; 3-hydroxyacyl-[acyl-carrier-protein] dehydratase: Sput200_1369.
Step 28: trans-Hexadec-2-enoyl-[acp] <=> Hexadecanoyl-[acp]. Hexadecanoyl-[acp] + NAD+ <=> trans-Hexadec-2-enoyl-[acp] + NADH + H+ (R04969, EC 1.3.1.9). Catalysed by enoyl-[acyl-carrier protein] reductase / trans-2-enoyl-CoA reductase (NAD+): Sput200_1507.

[beta-Oxidation (module M00087, complete in this genome)]
Step 1: Palmitoyl-CoA <=> trans-Hexadec-2-enoyl-CoA. Palmitoyl-CoA + FAD <=> trans-Hexadec-2-enoyl-CoA + FADH2 (R01279, EC 1.3.99.-). Catalysed by acyl-CoA dehydrogenase: Sput200_2129, Sput200_2203.
Step 2: trans-Hexadec-2-enoyl-CoA <=> (S)-3-Hydroxyhexadecanoyl-CoA. (S)-3-Hydroxyhexadecanoyl-CoA <=> trans-Hexadec-2-enoyl-CoA + H2O (R04738, EC 4.2.1.17). Catalysed by 3-hydroxyacyl-CoA dehydrogenase / enoyl-CoA hydratase / 3-hydroxybutyryl-CoA epimerase: Sput200_2483; 3-hydroxyacyl-CoA dehydrogenase / enoyl-CoA hydratase / 3-hydroxybutyryl-CoA epimerase / enoyl-CoA isomerase: Sput200_0013.
Step 3: (S)-3-Hydroxyhexadecanoyl-CoA <=> 3-Oxopalmitoyl-CoA. (S)-3-Hydroxyhexadecanoyl-CoA + NAD+ <=> 3-Oxopalmitoyl-CoA + NADH + H+ (R04737, EC 1.1.1.35). Catalysed by 3-hydroxyacyl-CoA dehydrogenase / enoyl-CoA hydratase / 3-hydroxybutyryl-CoA epimerase: Sput200_2483; 3-hydroxyacyl-CoA dehydrogenase / enoyl-CoA hydratase / 3-hydroxybutyryl-CoA epimerase / enoyl-CoA isomerase: Sput200_0013.
Step 4: 3-Oxopalmitoyl-CoA <=> Tetradecanoyl-CoA + Acetyl-CoA. Tetradecanoyl-CoA + Acetyl-CoA <=> CoA + 3-Oxopalmitoyl-CoA (R03991, EC 2.3.1.16). Catalysed by acetyl-CoA acyltransferase: Sput200_0012, Sput200_2484.
Step 5: Tetradecanoyl-CoA <=> trans-Tetradec-2-enoyl-CoA. Tetradecanoyl-CoA + FAD <=> trans-Tetradec-2-enoyl-CoA + FADH2 (R03990, EC 1.3.99.-). Catalysed by acyl-CoA dehydrogenase: Sput200_2129, Sput200_2203.
Step 6: trans-Tetradec-2-enoyl-CoA <=> (S)-3-Hydroxytetradecanoyl-CoA. (S)-3-Hydroxytetradecanoyl-CoA <=> trans-Tetradec-2-enoyl-CoA + H2O (R04740, EC 4.2.1.17). Catalysed by 3-hydroxyacyl-CoA dehydrogenase / enoyl-CoA hydratase / 3-hydroxybutyryl-CoA epimerase: Sput200_2483; 3-hydroxyacyl-CoA dehydrogenase / enoyl-CoA hydratase / 3-hydroxybutyryl-CoA epimerase / enoyl-CoA isomerase: Sput200_0013.
Step 7: (S)-3-Hydroxytetradecanoyl-CoA <=> 3-Oxotetradecanoyl-CoA. (S)-3-Hydroxytetradecanoyl-CoA + NAD+ <=> 3-Oxotetradecanoyl-CoA + NADH (R04739, EC 1.1.1.35). Catalysed by 3-hydroxyacyl-CoA dehydrogenase / enoyl-CoA hydratase / 3-hydroxybutyryl-CoA epimerase: Sput200_2483; 3-hydroxyacyl-CoA dehydrogenase / enoyl-CoA hydratase / 3-hydroxybutyryl-CoA epimerase / enoyl-CoA isomerase: Sput200_0013.
Step 8: 3-Oxotetradecanoyl-CoA <=> Lauroyl-CoA + Acetyl-CoA. Lauroyl-CoA + Acetyl-CoA <=> CoA + 3-Oxotetradecanoyl-CoA (R03858, EC 2.3.1.16). Catalysed by acetyl-CoA acyltransferase: Sput200_0012, Sput200_2484.
Step 9: Lauroyl-CoA <=> 2-trans-Dodecenoyl-CoA. Lauroyl-CoA + FAD <=> 2-trans-Dodecenoyl-CoA + FADH2 (R03857, EC 1.3.99.-). Catalysed by acyl-CoA dehydrogenase: Sput200_2129, Sput200_2203.
Step 10: 2-trans-Dodecenoyl-CoA <=> (S)-3-Hydroxydodecanoyl-CoA. (S)-3-Hydroxydodecanoyl-CoA <=> 2-trans-Dodecenoyl-CoA + H2O (R04170, EC 4.2.1.17). Catalysed by 3-hydroxyacyl-CoA dehydrogenase / enoyl-CoA hydratase / 3-hydroxybutyryl-CoA epimerase: Sput200_2483; 3-hydroxyacyl-CoA dehydrogenase / enoyl-CoA hydratase / 3-hydroxybutyryl-CoA epimerase / enoyl-CoA isomerase: Sput200_0013.
Step 11: (S)-3-Hydroxydodecanoyl-CoA <=> 3-Oxododecanoyl-CoA. (S)-3-Hydroxydodecanoyl-CoA + NAD+ <=> 3-Oxododecanoyl-CoA + NADH + H+ (R04741, EC 1.1.1.35). Catalysed by 3-hydroxyacyl-CoA dehydrogenase / enoyl-CoA hydratase / 3-hydroxybutyryl-CoA epimerase: Sput200_2483; 3-hydroxyacyl-CoA dehydrogenase / enoyl-CoA hydratase / 3-hydroxybutyryl-CoA epimerase / enoyl-CoA isomerase: Sput200_0013.
Step 12: 3-Oxododecanoyl-CoA <=> Decanoyl-CoA + Acetyl-CoA. Decanoyl-CoA + Acetyl-CoA <=> CoA + 3-Oxododecanoyl-CoA (R04742, EC 2.3.1.16). Catalysed by acetyl-CoA acyltransferase: Sput200_0012, Sput200_2484.
Step 13: Decanoyl-CoA <=> trans-Dec-2-enoyl-CoA. Decanoyl-CoA + FAD <=> trans-Dec-2-enoyl-CoA + FADH2 (R04754, EC 1.3.99.-). Catalysed by acyl-CoA dehydrogenase: Sput200_2129, Sput200_2203.
Step 14: trans-Dec-2-enoyl-CoA <=> (S)-Hydroxydecanoyl-CoA. (S)-Hydroxydecanoyl-CoA <=> trans-Dec-2-enoyl-CoA + H2O (R04744, EC 4.2.1.17). Catalysed by 3-hydroxyacyl-CoA dehydrogenase / enoyl-CoA hydratase / 3-hydroxybutyryl-CoA epimerase: Sput200_2483; 3-hydroxyacyl-CoA dehydrogenase / enoyl-CoA hydratase / 3-hydroxybutyryl-CoA epimerase / enoyl-CoA isomerase: Sput200_0013.
Step 15: (S)-Hydroxydecanoyl-CoA <=> 3-Oxodecanoyl-CoA. Reaction R04743. No gene is listed for this step.
Step 16: 3-Oxodecanoyl-CoA <=> Octanoyl-CoA + Acetyl-CoA. Octanoyl-CoA + Acetyl-CoA <=> CoA + 3-Oxodecanoyl-CoA (R03778, EC 2.3.1.16). Catalysed by acetyl-CoA acyltransferase: Sput200_0012, Sput200_2484.
Step 17: Octanoyl-CoA <=> trans-Oct-2-enoyl-CoA. Octanoyl-CoA + FAD <=> trans-Oct-2-enoyl-CoA + FADH2 (R03777, EC 1.3.99.-). Catalysed by acyl-CoA dehydrogenase: Sput200_2129, Sput200_2203.
Step 18: trans-Oct-2-enoyl-CoA <=> (S)-3-Hydroxyoctanoyl-CoA. (S)-3-Hydroxyoctanoyl-CoA <=> trans-Oct-2-enoyl-CoA + H2O (R04746, EC 4.2.1.17). Catalysed by 3-hydroxyacyl-CoA dehydrogenase / enoyl-CoA hydratase / 3-hydroxybutyryl-CoA epimerase: Sput200_2483; 3-hydroxyacyl-CoA dehydrogenase / enoyl-CoA hydratase / 3-hydroxybutyryl-CoA epimerase / enoyl-CoA isomerase: Sput200_0013.
Step 19: (S)-3-Hydroxyoctanoyl-CoA <=> 3-Oxooctanoyl-CoA. (S)-3-Hydroxyoctanoyl-CoA + NAD+ <=> 3-Oxooctanoyl-CoA + NADH + H+ (R04745, EC 1.1.1.35). Catalysed by 3-hydroxyacyl-CoA dehydrogenase / enoyl-CoA hydratase / 3-hydroxybutyryl-CoA epimerase: Sput200_2483; 3-hydroxyacyl-CoA dehydrogenase / enoyl-CoA hydratase / 3-hydroxybutyryl-CoA epimerase / enoyl-CoA isomerase: Sput200_0013.
Step 20: 3-Oxooctanoyl-CoA <=> Hexanoyl-CoA + Acetyl-CoA. Hexanoyl-CoA + Acetyl-CoA <=> CoA + 3-Oxooctanoyl-CoA (R04747, EC 2.3.1.16). Catalysed by acetyl-CoA acyltransferase: Sput200_0012, Sput200_2484.
Step 21: Hexanoyl-CoA <=> trans-Hex-2-enoyl-CoA. Hexanoyl-CoA + FAD <=> trans-Hex-2-enoyl-CoA + FADH2 (R04751, EC 1.3.99.-). Catalysed by acyl-CoA dehydrogenase: Sput200_2129, Sput200_2203.
Step 22: trans-Hex-2-enoyl-CoA <=> (S)-Hydroxyhexanoyl-CoA. (S)-Hydroxyhexanoyl-CoA <=> trans-Hex-2-enoyl-CoA + H2O (R04749, EC 4.2.1.17). Catalysed by 3-hydroxyacyl-CoA dehydrogenase / enoyl-CoA hydratase / 3-hydroxybutyryl-CoA epimerase: Sput200_2483; 3-hydroxyacyl-CoA dehydrogenase / enoyl-CoA hydratase / 3-hydroxybutyryl-CoA epimerase / enoyl-CoA isomerase: Sput200_0013.
Step 23: (S)-Hydroxyhexanoyl-CoA <=> 3-Oxohexanoyl-CoA. (S)-Hydroxyhexanoyl-CoA + NAD+ <=> 3-Oxohexanoyl-CoA + NADH + H+ (R04748, EC 1.1.1.35). Catalysed by 3-hydroxyacyl-CoA dehydrogenase / enoyl-CoA hydratase / 3-hydroxybutyryl-CoA epimerase: Sput200_2483; 3-hydroxyacyl-CoA dehydrogenase / enoyl-CoA hydratase / 3-hydroxybutyryl-CoA epimerase / enoyl-CoA isomerase: Sput200_0013.
Step 24: 3-Oxohexanoyl-CoA <=> Butanoyl-CoA + Acetyl-CoA. Acetyl-CoA + Butanoyl-CoA <=> CoA + 3-Oxohexanoyl-CoA (R01177, EC 2.3.1.16, 2.3.1.9). Catalysed by acetyl-CoA C-acetyltransferase: Sput200_1412; acetyl-CoA acyltransferase: Sput200_0012, Sput200_2484.
Step 25: Butanoyl-CoA <=> Crotonoyl-CoA. Butanoyl-CoA + FAD <=> FADH2 + Crotonoyl-CoA (R01175, EC 1.3.99.-). Catalysed by acyl-CoA dehydrogenase: Sput200_2129, Sput200_2203.
Step 26: Crotonoyl-CoA <=> (S)-3-Hydroxybutanoyl-CoA. (S)-3-Hydroxybutanoyl-CoA <=> Crotonoyl-CoA + H2O (R03026, EC 4.2.1.17). Catalysed by 3-hydroxyacyl-CoA dehydrogenase / enoyl-CoA hydratase / 3-hydroxybutyryl-CoA epimerase: Sput200_2483; 3-hydroxyacyl-CoA dehydrogenase / enoyl-CoA hydratase / 3-hydroxybutyryl-CoA epimerase / enoyl-CoA isomerase: Sput200_0013.
Step 27: (S)-3-Hydroxybutanoyl-CoA <=> Acetoacetyl-CoA. (S)-3-Hydroxybutanoyl-CoA + NAD+ <=> Acetoacetyl-CoA + NADH + H+ (R01975, EC 1.1.1.35). Catalysed by 3-hydroxyacyl-CoA dehydrogenase / enoyl-CoA hydratase / 3-hydroxybutyryl-CoA epimerase: Sput200_2483; 3-hydroxyacyl-CoA dehydrogenase / enoyl-CoA hydratase / 3-hydroxybutyryl-CoA epimerase / enoyl-CoA isomerase: Sput200_0013.
Step 28: Acetoacetyl-CoA <=> Acetyl-CoA. 2 Acetyl-CoA <=> CoA + Acetoacetyl-CoA (R00238, EC 2.3.1.16, 2.3.1.9). Catalysed by acetyl-CoA C-acetyltransferase: Sput200_1412; acetyl-CoA acyltransferase: Sput200_0012, Sput200_2484.

[Citrate cycle (TCA cycle, Krebs cycle) (module M00009, complete in this genome)]
Step 1: Acetyl-CoA + Oxaloacetate <=> Citrate. Citrate + CoA <=> Acetyl-CoA + H2O + Oxaloacetate (R00351, EC 2.3.3.1, 2.3.3.5). Catalysed by citrate synthase: Sput200_2299; 2-methylcitrate synthase: Sput200_3657.
Step 2: Citrate <=> Isocitrate. Citrate <=> cis-Aconitate + H2O (R01325, EC 4.2.1.3). Catalysed by aconitate hydratase 2 / 2-methylisocitrate dehydratase: Sput200_3547. Then: Isocitrate <=> cis-Aconitate + H2O (R01900, EC 4.2.1.3). Catalysed by aconitate hydratase 2 / 2-methylisocitrate dehydratase: Sput200_3547. Alternatively: Citrate <=> Isocitrate (R01324, EC 4.2.1.3). Catalysed by aconitate hydratase 2 / 2-methylisocitrate dehydratase: Sput200_3547.
Step 3: Isocitrate <=> 2-Oxoglutarate. Isocitrate + NADP+ <=> Oxalosuccinate + NADPH + H+ (R01899, EC 1.1.1.42). Catalysed by isocitrate dehydrogenase: Sput200_2253. Then: Oxalosuccinate <=> 2-Oxoglutarate + CO2 (R00268, EC 1.1.1.42). Catalysed by isocitrate dehydrogenase: Sput200_2253. Alternatively: Isocitrate + NADP+ <=> 2-Oxoglutarate + CO2 + NADPH + H+ (R00267, EC 1.1.1.42). Catalysed by isocitrate dehydrogenase: Sput200_2253. Alternatively: Isocitrate + NAD+ <=> 2-Oxoglutarate + CO2 + NADH + H+ (R00709, EC 1.1.1.41). Catalysed by isocitrate dehydrogenase (NAD+): Sput200_1292.
Step 4: 2-Oxoglutarate + Enzyme N6-(lipoyl)lysine => [Dihydrolipoyllysine-residue succinyltransferase] S-succinyldihydrolipoyllysine. 2-Oxoglutarate + Thiamin diphosphate <=> 3-Carboxy-1-hydroxypropyl-ThPP + CO2 (R00621, EC 1.2.4.2). Catalysed by 2-oxoglutarate dehydrogenase E1 component: Sput200_2294. Then: 3-Carboxy-1-hydroxypropyl-ThPP + Enzyme N6-(lipoyl)lysine <=> [Dihydrolipoyllysine-residue succinyltransferase] S-succinyldihydrolipoyllysine + Thiamin diphosphate (R03316, EC 1.2.4.2). Catalysed by 2-oxoglutarate dehydrogenase E1 component: Sput200_2294. Alternatively: 2-Oxoglutarate + Enzyme N6-(lipoyl)lysine <=> [Dihydrolipoyllysine-residue succinyltransferase] S-succinyldihydrolipoyllysine + CO2 (R01700, EC 1.2.4.2). Catalysed by 2-oxoglutarate dehydrogenase E1 component: Sput200_2294.
Step 5: [Dihydrolipoyllysine-residue succinyltransferase] S-succinyldihydrolipoyllysine => Succinyl-CoA + Enzyme N6-(dihydrolipoyl)lysine. Succinyl-CoA + Enzyme N6-(dihydrolipoyl)lysine <=> CoA + [Dihydrolipoyllysine-residue succinyltransferase] S-succinyldihydrolipoyllysine (R02570, EC 2.3.1.61). Catalysed by 2-oxoglutarate dehydrogenase E2 component (dihydrolipoamide succinyltransferase): Sput200_2293.
Step 6: Enzyme N6-(dihydrolipoyl)lysine <=> Enzyme N6-(lipoyl)lysine. Enzyme N6-(dihydrolipoyl)lysine + NAD+ <=> Enzyme N6-(lipoyl)lysine + NADH + H+ (R07618, EC 1.8.1.4). Catalysed by dihydrolipoyl dehydrogenase: Sput200_3553.
Step 7: Succinyl-CoA <=> Succinate. ATP + Succinate + CoA <=> ADP + Orthophosphate + Succinyl-CoA (R00405, EC 6.2.1.5). Catalysed by succinyl-CoA synthetase alpha subunit: Sput200_2291; succinyl-CoA synthetase beta subunit: Sput200_2292.
Step 8: Succinate <=> Fumarate. Quinone + Succinate <=> Hydroquinone + Fumarate (R02164, EC 1.3.5.1). Catalysed by succinate dehydrogenase flavoprotein subunit: Sput200_3577; succinate dehydrogenase flavoprotein subunit: Sput200_2296; succinate dehydrogenase iron-sulfur subunit: Sput200_2295; succinate dehydrogenase cytochrome b subunit: Sput200_2298; succinate dehydrogenase membrane anchor subunit: Sput200_2297; succinate dehydrogenase flavoprotein subunit: Sput200_0212; succinate dehydrogenase iron-sulfur subunit: Sput200_0211; succinate dehydrogenase subunit C: Sput200_0210; succinate dehydrogenase subunit D: Sput200_0209; succinate dehydrogenase iron-sulfur subunit: Sput200_3576; succinate dehydrogenase subunit C: Sput200_3578, Sput200_3579.
Step 9: Fumarate <=> (S)-Malate. (S)-Malate <=> Fumarate + H2O (R01082, EC 4.2.1.2). Catalysed by fumarate hydratase, class I: Sput200_0206, Sput200_2186; fumarate hydratase, class II: Sput200_0525.
Step 10: (S)-Malate <=> Oxaloacetate. (S)-Malate + NAD+ <=> Oxaloacetate + NADH + H+ (R00342, EC 1.1.1.37). Catalysed by malate dehydrogenase: Sput200_3353.

[Tetrahydrofolate biosynthesis, GTP => THF (module M00126, complete in this genome)]
Step 1: GTP <=> Formamidopyrimidine nucleoside triphosphate. GTP + H2O <=> Formamidopyrimidine nucleoside triphosphate (R00428, EC 3.5.4.16). Catalysed by GTP cyclohydrolase IA: Sput200_0325.
Step 2: Formamidopyrimidine nucleoside triphosphate <=> 2,5-Diaminopyrimidine nucleoside triphosphate. Formamidopyrimidine nucleoside triphosphate + H2O <=> 2,5-Diaminopyrimidine nucleoside triphosphate + Formate (R05046, EC 3.5.4.16). Catalysed by GTP cyclohydrolase IA: Sput200_0325.
Step 3: 2,5-Diaminopyrimidine nucleoside triphosphate <=> 2,5-Diamino-6-(5'-triphosphoryl-3',4'-trihydroxy-2'-oxopentyl)-amino-4-oxopyrimidine (R05048, EC 3.5.4.16). Catalysed by GTP cyclohydrolase IA: Sput200_0325.
Step 4: 2,5-Diamino-6-(5'-triphosphoryl-3',4'-trihydroxy-2'-oxopentyl)-amino-4-oxopyrimidine <=> 7,8-Dihydroneopterin 3'-triphosphate. 7,8-Dihydroneopterin 3'-triphosphate + H2O <=> 2,5-Diamino-6-(5'-triphosphoryl-3',4'-trihydroxy-2'-oxopentyl)-amino-4-oxopyrimidine (R04639, EC 3.5.4.16). Catalysed by GTP cyclohydrolase IA: Sput200_0325.
Step 5: 7,8-Dihydroneopterin 3'-triphosphate <=> Dihydroneopterin phosphate. Reaction R04638. No gene is listed for this step.
Step 6: Dihydroneopterin phosphate <=> 7,8-Dihydroneopterin. Reaction R04621. No gene is listed for this step.
- Alternative to steps 5-6: 7,8-Dihydroneopterin 3'-triphosphate <=> 7,8-Dihydroneopterin. 7,8-Dihydroneopterin 3'-triphosphate + 3 H2O <=> 7,8-Dihydroneopterin + 3 Orthophosphate (R04620, EC 3.1.3.1). Catalysed by alkaline phosphatase: Sput200_3297; alkaline phosphatase D: Sput200_3318.
Step 7: 7,8-Dihydroneopterin <=> 6-(Hydroxymethyl)-7,8-dihydropterin. 7,8-Dihydroneopterin <=> Glycolaldehyde + 6-(Hydroxymethyl)-7,8-dihydropterin (R03504, EC 4.1.2.25). Catalysed by 7,8-dihydroneopterin aldolase/epimerase/oxygenase: Sput200_1115.
Step 8: 6-(Hydroxymethyl)-7,8-dihydropterin <=> 6-Hydroxymethyl-7,8-dihydropterin diphosphate. ATP + 6-(Hydroxymethyl)-7,8-dihydropterin <=> AMP + 6-Hydroxymethyl-7,8-dihydropterin diphosphate (R03503, EC 2.7.6.3). Catalysed by 2-amino-4-hydroxy-6-hydroxymethyldihydropteridine diphosphokinase: Sput200_1116, Sput200_3241.
Step 9: From the product of step 7: 6-(Hydroxymethyl)-7,8-dihydropterin <=> Dihydropteroate. 6-(Hydroxymethyl)-7,8-dihydropterin + 4-Aminobenzoate <=> Dihydropteroate + H2O (R03066, EC 2.5.1.15). Catalysed by dihydropteroate synthase: Sput200_2983.
Step 10: From the product of step 8: 6-Hydroxymethyl-7,8-dihydropterin diphosphate <=> Dihydropteroate. 6-Hydroxymethyl-7,8-dihydropterin diphosphate + 4-Aminobenzoate <=> Diphosphate + Dihydropteroate (R03067, EC 2.5.1.15). Catalysed by dihydropteroate synthase: Sput200_2983.
Step 11: Dihydropteroate <=> Dihydrofolate. ATP + Dihydropteroate + L-Glutamate <=> ADP + Orthophosphate + Dihydrofolate (R02237, EC 6.3.2.12, 6.3.2.17). Catalysed by dihydrofolate synthase / folylpolyglutamate synthase: Sput200_2463.
Step 12: Dihydrofolate <=> Tetrahydrofolate. Tetrahydrofolate + NAD+ <=> Dihydrofolate + NADH + H+ (R00936, EC 1.5.1.3). Catalysed by dihydrofolate reductase: Sput200_0983; dihydromonapterin reductase / dihydrofolate reductase: Sput200_3351. Alternatively: Tetrahydrofolate + NADP+ <=> Dihydrofolate + NADPH + H+ (R00939, EC 1.5.1.3). Catalysed by dihydrofolate reductase: Sput200_0983; dihydromonapterin reductase / dihydrofolate reductase: Sput200_3351.

[De novo purine biosynthesis, PRPP + glutamine => IMP (module M00048, complete in this genome)]
Step 1: 5-Phospho-alpha-D-ribose 1-diphosphate + L-Glutamine <=> 5-Phosphoribosylamine. 5-Phosphoribosylamine + Diphosphate + L-Glutamate <=> L-Glutamine + 5-Phospho-alpha-D-ribose 1-diphosphate + H2O (R01072, EC 2.4.2.14). Catalysed by amidophosphoribosyltransferase: Sput200_2460.
Step 2: 5-Phosphoribosylamine <=> 5'-Phosphoribosylglycinamide. ATP + 5-Phosphoribosylamine + Glycine <=> ADP + Orthophosphate + 5'-Phosphoribosylglycinamide (R04144, EC 6.3.4.13). Catalysed by phosphoribosylamine---glycine ligase: Sput200_3533.
Step 3: 5'-Phosphoribosylglycinamide <=> 5'-Phosphoribosyl-N-formylglycinamide. 10-Formyltetrahydrofolate + 5'-Phosphoribosylglycinamide <=> Tetrahydrofolate + 5'-Phosphoribosyl-N-formylglycinamide (R04325, EC 2.1.2.2). Catalysed by phosphoribosylglycinamide formyltransferase 1: Sput200_1612. Alternatively: Formate + ATP + 5'-Phosphoribosylglycinamide <=> ADP + Orthophosphate + 5'-Phosphoribosyl-N-formylglycinamide (R06974, EC 6.3.1.21). Catalysed by phosphoribosylglycinamide formyltransferase 2: Sput200_1000.
Step 4: 5'-Phosphoribosyl-N-formylglycinamide <=> 2-(Formamido)-N1-(5'-phosphoribosyl)acetamidine. ATP + 5'-Phosphoribosyl-N-formylglycinamide + L-Glutamine + H2O <=> ADP + Orthophosphate + 2-(Formamido)-N1-(5'-phosphoribosyl)acetamidine + L-Glutamate (R04463, EC 6.3.5.3). Catalysed by phosphoribosylformylglycinamidine synthase: Sput200_2782.
Step 5: 2-(Formamido)-N1-(5'-phosphoribosyl)acetamidine <=> Aminoimidazole ribotide. ATP + 2-(Formamido)-N1-(5'-phosphoribosyl)acetamidine <=> ADP + Orthophosphate + Aminoimidazole ribotide (R04208, EC 6.3.3.1). Catalysed by phosphoribosylformylglycinamidine cyclo-ligase: Sput200_1613.
Step 6: Aminoimidazole ribotide <=> 5-Carboxyamino-1-(5-phospho-D-ribosyl)imidazole. ATP + Aminoimidazole ribotide + HCO3- <=> ADP + Orthophosphate + 5-Carboxyamino-1-(5-phospho-D-ribosyl)imidazole (R07404, EC 6.3.4.18). Catalysed by 5-(carboxyamino)imidazole ribonucleotide synthase: Sput200_1040.
Step 7: 5-Carboxyamino-1-(5-phospho-D-ribosyl)imidazole <=> 1-(5-Phospho-D-ribosyl)-5-amino-4-imidazolecarboxylate (R07405, EC 5.4.99.18). Catalysed by 5-(carboxyamino)imidazole ribonucleotide mutase: Sput200_1041.
Step 8: 1-(5-Phospho-D-ribosyl)-5-amino-4-imidazolecarboxylate <=> 1-(5'-Phosphoribosyl)-5-amino-4-(N-succinocarboxamide)-imidazole. ATP + 1-(5-Phospho-D-ribosyl)-5-amino-4-imidazolecarboxylate + L-Aspartate <=> ADP + Orthophosphate + 1-(5'-Phosphoribosyl)-5-amino-4-(N-succinocarboxamide)-imidazole (R04591, EC 6.3.2.6). Catalysed by phosphoribosylaminoimidazole-succinocarboxamide synthase: Sput200_0539.
Step 9: 1-(5'-Phosphoribosyl)-5-amino-4-(N-succinocarboxamide)-imidazole <=> 1-(5'-Phosphoribosyl)-5-amino-4-imidazolecarboxamide. 1-(5'-Phosphoribosyl)-5-amino-4-(N-succinocarboxamide)-imidazole <=> Fumarate + 1-(5'-Phosphoribosyl)-5-amino-4-imidazolecarboxamide (R04559, EC 4.3.2.2). Catalysed by adenylosuccinate lyase: Sput200_2258.
Step 10: 1-(5'-Phosphoribosyl)-5-amino-4-imidazolecarboxamide <=> 1-(5'-Phosphoribosyl)-5-formamido-4-imidazolecarboxamide. 10-Formyltetrahydrofolate + 1-(5'-Phosphoribosyl)-5-amino-4-imidazolecarboxamide <=> Tetrahydrofolate + 1-(5'-Phosphoribosyl)-5-formamido-4-imidazolecarboxamide (R04560, EC 2.1.2.3). Catalysed by phosphoribosylaminoimidazolecarboxamide formyltransferase / IMP cyclohydrolase: Sput200_3532.
Step 11: 1-(5'-Phosphoribosyl)-5-formamido-4-imidazolecarboxamide <=> IMP. IMP + H2O <=> 1-(5'-Phosphoribosyl)-5-formamido-4-imidazolecarboxamide (R01127, EC 3.5.4.10). Catalysed by phosphoribosylaminoimidazolecarboxamide formyltransferase / IMP cyclohydrolase: Sput200_3532.

[Pentose phosphate pathway (Pentose phosphate cycle) (module M00004, complete in this genome)]
Step 1: beta-D-Glucose 6-phosphate <=> D-Glucono-1,5-lactone 6-phosphate. beta-D-Glucose 6-phosphate + NADP+ <=> D-Glucono-1,5-lactone 6-phosphate + NADPH + H+ (R02736, EC 1.1.1.363, 1.1.1.49). Catalysed by glucose-6-phosphate 1-dehydrogenase: Sput200_2125. Alternatively: beta-D-Glucose 6-phosphate + NAD+ <=> D-Glucono-1,5-lactone 6-phosphate + NADH + H+ (R10907, EC 1.1.1.363). Catalysed by glucose-6-phosphate 1-dehydrogenase: Sput200_2125.
Step 2: D-Glucono-1,5-lactone 6-phosphate <=> 6-Phospho-D-gluconate. D-Glucono-1,5-lactone 6-phosphate + H2O <=> 6-Phospho-D-gluconate (R02035, EC 3.1.1.31). Catalysed by 6-phosphogluconolactonase: Sput200_2124.
Step 3: 6-Phospho-D-gluconate <=> D-Ribulose 5-phosphate. 6-Phospho-D-gluconate + NADP+ <=> D-Ribulose 5-phosphate + CO2 + NADPH + H+ (R01528, EC 1.1.1.44). Catalysed by 6-phosphogluconate dehydrogenase: Sput200_1747. Alternatively: 6-Phospho-D-gluconate + NAD+ <=> D-Ribulose 5-phosphate + CO2 + NADH + H+ (R10221, EC 1.1.1.343). Catalysed by 6-phosphogluconate dehydrogenase: Sput200_1747.
